One subsystem of 137730.8 (emmamglass/ProbioticsAndWomensHealth), a genome-scale metabolic model of Falseniella ignava: 6 reactions and 3 genes.
The model file names no subsystems; reactions are grouped by the subsystem or pathway that their identifiers have in BiGG, VMH, KEGG or MetaCyc, so a group may be only a fragment of its pathway.
Identifiers like abae:CL176_00645 are KEGG genes, often of other species, which seem to stand in for this genome's matching genes.

- apo-ACP + CoA ⇌ ACP + Adenosine 3-5-bisphosphate in the cytosol. CoA:apo-[acyl-carrier-protein] pantetheinephosphotransferase (EC 2.7.8.-, 2.7.8.7), encoded by abae:CL176_00645.
- (R)-4'-Phosphopantothenoyl-L-cysteine + H+ → CO2 + Phosphopantetheine in the cytosol. N-[(R)-4'-Phosphopantothenoyl]-L-cysteine carboxy-lyase (EC 4.1.1.36), no gene assigned.
- Phosphopantetheine + ATP → PPi + Dephospho-CoA in the cytosol. Pantetheine-Phosphate Adenylyltransferase (EC 2.7.7.3), encoded by abae:CL176_03810.
- Dephospho-CoA + ATP → ADP + CoA + H+ in the cytosol. Dephospho-Coa Kinase (EC 2.7.1.24), encoded by abae:CL176_03225.
- PAN [extracellular] + H2O [cytosol] + ATP [cytosol] → ADP [cytosol] + Phosphate [cytosol] + H+ [cytosol] + PAN [cytosol]. ATP:pantothenate 4-phosphotransferase, no gene assigned.
- ATP + PAN ⇌ ADP + H+ + 4-phosphopantothenate in the cytosol. ATP:pantothenate 4'-phosphotransferase (EC 2.7.1.33), no gene assigned.

Subsystem: Pantothenate and CoA biosynthesis